One subsystem of GCA_003697165.2 (dienerlab/2026_strain_course), a genome-scale metabolic model of an organism or community that the file does not name: 15 reactions and 9 genes.

reaction | equation | compartment | EC | gene rule | PMID
ATP:alpha-D-glucose-1-phosphate adenylyltransferase | ATP + Glucose-1-phosphate <=> PPi + ADPglucose | cytosol | 2.7.7.27 | CP033092_2_288 | -
glycogen synthase (ADPGlc) | ADPglucose + glycogen(n-1) => ADP + Glycogen | cytosol | 2.4.1.21 | CP033092_2_289 | -
1,4-alpha-glucan branching enzyme | Amylose <=> Glycogen | cytosol | 2.4.1.18 | CP033092_2_286 | -
alpha-D-Glucose 1-phosphate 1,6-phosphomutase | Glucose-1-phosphate <=> D-glucose-6-phosphate | cytosol | 5.4.2.2 | CP033092_2_1834 or CP033092_2_3153 | -
D-glucose-6-phosphate aldose-ketose-isomerase | D-glucose-6-phosphate <=> D-fructose-6-phosphate | cytosol | 5.3.1.9 | CP033092_2_4256 or CP033092_2_935 | -
beta-D-Glucose 6-phosphate ketol-isomerase | beta-D-Glucose 6-phosphate <=> D-fructose-6-phosphate | cytosol | 5.3.1.9 | CP033092_2_4256 or CP033092_2_935 | -
alpha-D-Glucose 6-phosphate ketol-isomerase | D-glucose-6-phosphate <=> beta-D-Glucose 6-phosphate | cytosol | 5.3.1.9 | CP033092_2_4256 or CP033092_2_935 | -
alpha-D-glucose 1,6-phosphomutase | Glucose-1-phosphate <=> beta-D-Glucose 6-phosphate | cytosol | 5.4.2.2 | CP033092_2_1834 or CP033092_2_3153 | -
D-Ribose 1,5-phosphomutase | Ribose 1-phosphate <=> ribose-5-phosphate | cytosol | 5.4.2.2 | CP033092_2_1834 or CP033092_2_3153 or CP033092_2_3789 | -
alpha-D-Hexose 1-phosphate 1,6-phosphomutase | alpha-D-Hexose 1-phosphate <=> alpha-D-Hexose 6-phosphate | cytosol | 5.4.2.2 | CP033092_2_1834 or CP033092_2_3153 | -
1,4-alpha-glucan branching enzyme (glycogen -> bglycogen) | branching glycogen => Glycogen | cytosol | 2.4.1.18 | CP033092_2_286 | -
D-Ribose 1,5-phosphomutase | Ribose 1-phosphate <=> alpha-D-Ribose 5-phosphate | cytosol | 5.4.2.2 | CP033092_2_1834 or CP033092_2_3153 or CP033092_2_3789 | -
alpha-D-Glucose 6-phosphate ketol-isomerase | 6-O-phosphonato-alpha-D-glucopyranose <=> 6-O-phosphonato-beta-D-fructofuranose | cytosol | 5.3.1.9 | CP033092_2_4256 or CP033092_2_935 | -
rxn90051_c0 | H2O + 4 ATP + 4 Glucose-1-phosphate => 4 PPi + 4 ADP + glycogen(n-1) | cytosol | 2.4.1.21 | CP033092_2_289 | -
debranching enzyme, glycogen α-1,6-glucanohydrolase | H2O + Glycogen => Maltose + Amylotriose | extracellular space | 3.2.1.68 | CP033092_2_287 | -

Genes: CP033092_2_4256, CP033092_2_935, CP033092_2_288, CP033092_2_1834, CP033092_2_3153, CP033092_2_3789, CP033092_2_286, CP033092_2_289, CP033092_2_287

Subsystem: starch biosynthesis